m_model (jdtibochab/coralme-models): Alternate Carbon Metabolism
Organism: an organism or community that the file does not name
30 reactions and 34 genes.

- L-Arabinose <-> L-Ribulose in the cytosol. L-arabinose isomerase (EC 5.3.1.4, 5.3.1.5), encoded by CLJU_c01200.
- ATP + L-Ribulose -> ADP + H+ + L-Ribulose 5-phosphate in the cytosol. L-ribulokinase (L-ribulose) (EC 2.7.1.16), encoded by CLJU_c01220.
- L-Ribulose 5-phosphate <-> D-Xylulose 5-phosphate in the cytosol. L-ribulose-phosphate 4-epimerase (EC 5.1.3.4), encoded by CLJU_c01210.
- ATP + D-Fructose 1-phosphate -> ADP + D-Fructose 1,6-bisphosphate + H+ in the cytosol. fructose-1-phosphate kinase (EC 2.7.1.56), encoded by CLJU_c20600.
- Glycerol 3-phosphate + Nicotinamide adenine dinucleotide phosphate <-> Dihydroxyacetone phosphate + H+ + Nicotinamide adenine dinucleotide phosphate - reduced in the cytosol. glycerol-3-phosphate dehydrogenase (NADP) (EC 1.1.1.94), encoded by CLJU_c12480.
- L-Rhamnulose 1-phosphate <-> Dihydroxyacetone phosphate + L-Lactaldehyde in the cytosol. Rhamnulose-1-phosphate aldolase (EC 4.1.2.19), encoded by CLJU_c42590.
- H+ + L-Lactaldehyde + Nicotinamide adenine dinucleotide - reduced <-> (S)-Propane-1,2-diol + Nicotinamide adenine dinucleotide in the cytosol. lacaldehyde reductase (S-propane-1,2-diol forming) (EC 1.1.1.77), encoded by CLJU_c35930.
- D-Galactarate -> 5-Dehydro-4-deoxy-D-glucarate + H2O in the cytosol. galactarate dehydratase (EC 4.2.1.42), encoded by CLJU_c28100.
- D-Glucarate [[] -> 5-Dehydro-4-deoxy-D-glucarate [cytosol] + H2O [cytosol]. glucarate dehydratase (EC 4.2.1.40), encoded by CLJU_c28170 or CLJU_c28130.
- Glycerol + Nicotinamide adenine dinucleotide -> Dihydroxyacetone + H+ + Nicotinamide adenine dinucleotide - reduced in the cytosol. Glycerol dehydrogenase (EC 1.1.1.6), encoded by CLJU_c26570.
- ATP + D-Gluconate -> 6-Phospho-D-gluconate + ADP + H+ in the cytosol. gluconokinase (EC 2.7.1.12), encoded by CLJU_c11610.
- D-Mannose 6-phosphate <-> D-Fructose 6-phosphate in the cytosol. mannose-6-phosphate isomerase (EC 5.3.1.8), encoded by CLJU_c39450.
- 2-Oxobutanoate [cytosol] + Coenzyme A [cytosol] -> Formate [[] + Propanoyl-CoA [cytosol]. 2-Oxobutanoate formate lyase (EC 2.3.1, 2.3.1.54), encoded by (CLJU_c11830 and CLJU_c11840) or (CLJU_c25970 and CLJU_c25980) or (CLJU_c39820 and CLJU_c39830).
- Phosphate + Propanoyl-CoA -> Coenzyme A + Propanoyl phosphate in the cytosol. Phosphate acetyltransferase (EC 2.3.1.222, 2.3.1.8), encoded by CLJU_c12770.
- ADP + Propanoyl phosphate <-> ATP + Propionate (n-C3:0) in the cytosol. Propionate kinase (EC 2.7.2.15), encoded by CLJU_c12780.
- ATP + D-Tagatose 6-phosphate -> ADP + H+ + D-Tagatose 1,6-biphosphate in the cytosol. Phosphofructokinase (EC 2.7.1.11, 2.7.1.144, 2.7.1.56), encoded by CLJU_c03250 or CLJU_c25790.
- D-Glucose 1-phosphate <-> D-Glucose 6-phosphate in the cytosol. phosphoglucomutase (EC 5.4.2.2, 5.4.2.5, 5.4.2.8), encoded by CLJU_c39120.
- alpha-D-Ribose 1-phosphate <-> alpha-D-Ribose 5-phosphate in the cytosol. phosphopentomutase (EC 5.4.2, 5.4.2.2, 5.4.2.7), encoded by CLJU_c18150.
- 2-Deoxy-D-ribose 1-phosphate <-> 2-Deoxy-D-ribose 5-phosphate in the cytosol. phosphopentomutase 2 (deoxyribose) (EC 5.4.2.7), encoded by CLJU_c18150.
- 2-Deoxy-D-ribose 5-phosphate -> Acetaldehyde + Glyceraldehyde 3-phosphate in the cytosol. deoxyribose-phosphate aldolase (EC 4.1.2.4), encoded by CLJU_c18130.
- ATP + D-Ribose -> ADP + H+ + alpha-D-Ribose 5-phosphate in the cytosol. ribokinase (EC 2.7.1.15), no gene assigned.
- L-Rhamnose <-> L-Rhamnulose in the cytosol. L-rhamnose isomerase (EC 5.3.1.14), encoded by CLJU_c42600.
- ATP + L-Rhamnulose -> ADP + H+ + L-Rhamnulose 1-phosphate in the cytosol. rhamnulokinase (EC 2.7.1.5), encoded by CLJU_c42610.
- 2-Hydroxy-3-oxopropanoate + H+ + Nicotinamide adenine dinucleotide - reduced <-> (R)-Glycerate + Nicotinamide adenine dinucleotide in the cytosol. tartronate semialdehyde reductase (EC 1.1.1, 1.1.1.60), encoded by CLJU_c28090 or CLJU_c00680.
- UDPglucose <-> UDPgalactose in the cytosol. UDPglucose 4-epimerase (EC 5.1.3.2), encoded by CLJU_c21710.
- D-Xylose <-> D-Xylulose in the cytosol. xylose isomerase (EC 5.3.1.5), encoded by CLJU_c18240.
- ATP + D-Xylulose -> ADP + H+ + D-Xylulose 5-phosphate in the cytosol. xylulokinase (EC 2.7.1.17), encoded by CLJU_c11570 or CLJU_c18250.
- D-Glucose <-> D-Fructose in the cytosol. xylose isomerase (EC 5.3.1.5), encoded by CLJU_c18240.
- 23dappa [cytosol] + H2O [cytosol] <-> 2 Ammonium [cytosol] + Pyruvate [[]. 2,3-diaminopropionate amonnia lyase (EC 4.3.1.15), no gene assigned.
- 2pglyc + H2O <-> glyclt + Phosphate in the cytosol. Phosphoglycolate phosphatase (EC 3.1.3.18), no gene assigned.